One subsystem of Bacteroides pyogenes DSM20611 (epalanques/MSBHH), a genome-scale metabolic model of Bacteroides pyogenes DSM 20611 = JCM 6294: 17 reactions and 12 genes.

- H2O + S-Adenosyl-L-homocysteine ⇌ Adenosine + L-homocysteine in the cytosol. adenosylhomocysteinase (EC 3.3.1.1), encoded by g.207059.CDS.3024.
- O-Acetyl-L-homoserine + Reduced thioredoxin + thiosulfate(2-) ⇌ H+ + acetate + L-homocysteine + Oxidized thioredoxin + Sulfite in the cytosol. O-Acetyl-L-homoserine acetate-lyase (EC 2.5.1.49), encoded by g.207059.CDS.1402.
- Reduced thioredoxin + thiosulfate(2-) + O-Acetyl-L-serine ⇌ H+ + acetate + Oxidized thioredoxin + Sulfite + L-cysteine in the cytosol. cysteine synthase (Thiosulfate) (EC 2.5.1.47), encoded by g.207059.CDS.2322 or g.207059.CDS.945.
- L-homocysteine + 5-Methyltetrahydrofolate ⇌ H+ + 5,6,7,8-Tetrahydrofolate + L-methionine in the cytosol. 5-MethyltetrahydrofolateL-homocysteine S-methyltransferase (EC 2.1.1.13), encoded by g.207059.CDS.2717 or g.207059.CDS.894.
- H2O + ATP + L-methionine ⇌ phosphate + Diphosphate + S-Adenosyl-L-methionine in the cytosol. methionine adenosyltransferase, reversible (EC 2.5.1.6), encoded by g.207059.CDS.1232.
- L-homocysteine + L-serine → H2O + L-cystathionine in the cytosol. cystathionine beta-synthase (EC 4.2.1.22), no gene assigned.
- H2O + L-cystathionine → Ammonium + 2-Oxobutanoate + L-cysteine in the cytosol. cystathionine g-lyase (EC 4.4.1.1), no gene assigned.
- H2O + S-Adenosyl-L-homocysteine ⇌ Adenine + S-Ribosyl-L-homocysteine in the cytosol. S-adenosylhomocysteine nucleosidase reversible (EC 3.2.2.9), encoded by g.207059.CDS.752 and g.207059.CDS.752.
- H2O + S-Ribosyl-L-homocysteine → D-ribose + L-homocysteine in the cytosol. ribosylhomocysteinase (EC 4.4.1.21), no gene assigned.
- S-Ribosyl-L-homocysteine → L-homocysteine + 4,5-dihydroxy-2,3-pentanedione in the cytosol. S-ribosylhomocysteine cleavage enzyme (EC 4.4.1.21), no gene assigned.
- O-Acetyl-L-homoserine + Hydrogen sulfide → H+ + acetate + L-homocysteine in the cytosol. O-acetylhomoserine (thiol)-lyase (EC 2.5.1.49), encoded by g.207059.CDS.1402.
- L-homoserine + Succinyl-CoA → CoA + O-Succinyl-L-homoserine in the cytosol. homoserine O-succinyltransferase (EC 2.3.1.46), encoded by g.207059.CDS.1573.
- Hydrogen sulfide + O-Succinyl-L-homoserine → H+ + L-homocysteine + Succinate in the cytosol. O-succinylhomoserine lyase (H2S), irreversible (EC 4.2.99.9), encoded by g.207059.CDS.1402.
- hydrogen cyanide + 3-mercaptopyruvate → H+ + pyruvate + thiocyanate in the cytosol. 3-mercaptopyruvate sulfurtransferase (EC 2.8.1.2), encoded by g.207059.CDS.795.
- Acetyl-CoA + L-serine → CoA + O-Acetyl-L-serine in the cytosol. Serine acetyltransferase (EC 2.3.1.30), encoded by g.207059.CDS.0.
- Hydrogen sulfide + O-Acetyl-L-serine → H+ + acetate + L-cysteine in the cytosol. cysteine synthase (EC 2.5.1.47), encoded by g.207059.CDS.945 or g.207059.CDS.2322.
- L-serine → Ammonium + pyruvate in the cytosol. L-serine ammonia-lyase Glycine, serine and threonine metabolism EC:4.3.1.17, encoded by g.207059.CDS.901.

Subsystem: Methionine and cysteine metabolism